One subsystem of Paracoccus_MinimalMedia_sMMO (Riemer1818/cattlelyst_models_2021), a genome-scale metabolic model of Paracoccus denitrificans: 26 reactions and 17 genes.
The model file names no subsystems; reactions are grouped by the subsystem or pathway that their identifiers have in BiGG, VMH, KEGG or MetaCyc, so a group may be only a fragment of its pathway.

reaction | equation | compartment | EC | gene rule | PMID
Dodecanoyl acyl carrier protein malonyl CoA C acyltransferasedecarboxylating oxoacyl and enoyl reducing | NADH + 2 H+ + (2E)-Dodecenoyl-[acp] => NAD + Dodecanoyl-ACP | cytosol_0 | 1.3.1.9, 2.3.1.86 | fig|266.10.peg.813 or fig|266.10.peg.3950 | -
dodecanoyl acyl carrier protein malonyl acyl carrier protein C acyltransferase decarboxylating | Dodecanoyl-ACP + Malonyl-acyl-carrierprotein- => CO2 + 3-oxotetradecanoyl-acp + ACP | cytosol_0 | 2.3.1.179, 2.3.1.180, 2.3.1.41 | (fig|266.10.peg.1486 and fig|266.10.peg.3747) or fig|266.10.peg.3951 or fig|266.10.peg.1058 | -
Acyl carrier protein acetyltransferase | CoA + H+ + hexadecanoyl-acp <=> Palmitoyl-CoA + ACP | cytosol_0 | - | fig|266.10.peg.1579 | -
Malonyl CoA acyl carrier protein S malonyltransferase | H+ + Malonyl-CoA + ACP <=> CoA + Malonyl-acyl-carrierprotein- | cytosol_0 | 2.3.1.39, 2.3.1.85, 2.3.1.86 | fig|266.10.peg.1579 | -
butyryl acyl carrier protein malonyl acyl carrier protein C acyltransferase decarboxylating | Butyryl-ACP + Malonyl-acyl-carrierprotein- => CO2 + 3-Oxohexanoyl-[acp] + ACP | cytosol_0 | 2.3.1.179, 2.3.1.180, 2.3.1.41 | (fig|266.10.peg.3747 and fig|266.10.peg.1486) or fig|266.10.peg.3951 or fig|266.10.peg.1058 | -
fatty-acyl-ACP hydrolase | H2O + Octanoyl-ACP <=> H+ + octanoate + ACP | cytosol_0 | 3.1.2.-, 3.1.2.14 | fig|266.10.peg.2615 | -
acetyl-CoA:[acyl-carrier-protein] S-acetyltransferase | Acetyl-CoA + ACP <=> CoA + Acetyl-ACP | cytosol_0 | 2.3.1.179, 2.3.1.180, 2.3.1.38 | fig|266.10.peg.1486 and fig|266.10.peg.3747 | -
Acyl acyl carrier protein malonyl acyl carrier protein C acyltransferase decarboxylating | Malonyl-acyl-carrierprotein- + Acetyl-ACP => CO2 + Acetoacetyl-ACP + ACP | cytosol_0 | 2.3.1.179, 2.3.1.180, 2.3.1.41 | (fig|266.10.peg.3747 and fig|266.10.peg.1486) or fig|266.10.peg.3951 or fig|266.10.peg.1058 | -
fatty-acyl-ACP hydrolase | H2O + Decanoyl-ACP <=> H+ + Decanoate + ACP | cytosol_0 | 3.1.2.-, 3.1.2.14 | fig|266.10.peg.2615 | -
3-oxoacyl-[acyl-carrier-protein] synthase homolog | H+ + hexadecanoyl-acp + Malonyl-acyl-carrierprotein- <=> 3-Oxostearoyl-[acp] + CO2 + ACP | cytosol_0 | 2.3.1.-, 2.3.1.179, 2.3.1.41 | - | -
fatty acyl-ACP thioesterase A | H2O + Stearoyl-[acyl-carrier protein] <=> H+ + ocdca + ACP | cytosol_0 | 3.1.2.14 | - | -
3-oxoacyl-[acyl-carrier-protein] reductase | NADPH + H+ + 3-Oxostearoyl-[acp] <=> 3-Hydroxystearoyl-[acp] + NADP | cytosol_0 | 1.1.1.100 | - | -
3-hydroxyacyl-thioester dehydratase | 3-Hydroxystearoyl-[acp] <=> H2O + (2E)-Octadecenoyl-[acp] | cytosol_0 | 4.2.1.- | - | -
rxn07579 | NADH + H+ + (2E)-Octadecenoyl-[acp] <=> NAD + Stearoyl-[acyl-carrier protein] | cytosol_0 | 1.3.1.-, 1.3.1.9 | fig|266.10.peg.3950 or fig|266.10.peg.813 | -
hexanoyl acyl carrier protein malonyl acyl carrier protein C acyltransferase decarboxylating | H+ + Hexanoyl-ACP + Malonyl-acyl-carrierprotein- => CO2 + 3-oxooctanoyl-acp + ACP | cytosol_0 | 2.3.1.179, 2.3.1.180, 2.3.1.41 | (fig|266.10.peg.3747 and fig|266.10.peg.1486) or fig|266.10.peg.3951 or fig|266.10.peg.1058 | -
Decanoyl acyl carrier protein malonyl acyl carrier protein C acyltransferase decarboxylating | Decanoyl-ACP + Malonyl-acyl-carrierprotein- => CO2 + 3-oxododecanoyl-acp + ACP | cytosol_0 | 2.3.1.179, 2.3.1.180, 2.3.1.41 | (fig|266.10.peg.3747 and fig|266.10.peg.1486) or fig|266.10.peg.3951 or fig|266.10.peg.1058 | -
Tetradecanoyl acyl carrier protein malonyl acyl carrier protein C acyltransferase decarboxylating | Myristoyl-ACP + Malonyl-acyl-carrierprotein- => CO2 + 3-oxohexadecanoyl-acp + ACP | cytosol_0 | 2.3.1.179, 2.3.1.180, 2.3.1.41 | (fig|266.10.peg.1486 and fig|266.10.peg.3747) or fig|266.10.peg.3951 or fig|266.10.peg.1058 | -
Octanoyl acyl carrier protein malonyl acyl carrier protein C acyltransferase decarboxylating | Octanoyl-ACP + Malonyl-acyl-carrierprotein- => CO2 + 3-oxodecanoyl-acp + ACP | cytosol_0 | 2.3.1.179, 2.3.1.180, 2.3.1.41 | (fig|266.10.peg.3747 and fig|266.10.peg.1486) or fig|266.10.peg.3951 or fig|266.10.peg.1058 | -
Decanoyl acyl carrier protein malonyl CoA C acyltransferasedecarboxylating oxoacyl and enoyl reducing | NADH + 2 H+ + (2E)-Decenoyl-[acp] => NAD + Decanoyl-ACP | cytosol_0 | 1.3.1.9, 2.3.1.86 | fig|266.10.peg.3950 or fig|266.10.peg.813 | -
Butyryl acyl carrier protein malonyl CoA C acyltransferasedecarboxylating oxoacyl and enoyl reducing | NADH + 2 H+ + But-2-enoyl-[acyl-carrier protein] => NAD + Butyryl-ACP | cytosol_0 | 1.3.1.9, 2.3.1.86 | fig|266.10.peg.3950 or fig|266.10.peg.813 | -
Octanoyl acyl carrier protein malonyl CoA C acyltransferasedecarboxylating oxoacyl and enoyl reducing | NADH + H+ + (2E)-Octenoyl-[acp] => NAD + Octanoyl-ACP | cytosol_0 | 1.3.1.9, 2.3.1.86 | fig|266.10.peg.3950 or fig|266.10.peg.813 | -
Palmitate:CoA ligase (AMP-forming) | ATP + CoA + Palmitate => PPi + AMP + H+ + Palmitoyl-CoA | cytosol_0 | 6.2.1.3 | fig|266.10.peg.3240 or fig|266.10.peg.4628 or fig|266.10.peg.3144 or fig|266.10.peg.4075 or fig|266.10.peg.4579 or fig|266.10.peg.4012 or fig|266.10.peg.4696 or fig|266.10.peg.2644 or fig|266.10.peg.2720 | -
Hexadecanoyl acyl carrier protein malonyl CoA C acyltransferasedecarboxylating oxoacyl and enoyl reducing | NADH + H+ + (2E)-Hexadecenoyl-[acp] => NAD + hexadecanoyl-acp | cytosol_0 | 1.3.1.9, 2.3.1.86 | fig|266.10.peg.813 or fig|266.10.peg.3950 | -
Tetradecanoyl acyl carrier protein malonyl CoA C acyltransferasedecarboxylating oxoacyl and enoyl reducing | NAD + Myristoyl-ACP <=> NADH + 2 H+ + (2E)-Tetradecenoyl-[acp] | cytosol_0 | 1.3.1.9, 2.3.1.86 | fig|266.10.peg.813 or fig|266.10.peg.3950 | -
(3R)-3-Hydroxypalmitoyl-[acyl-carrier-protein] hydro-lyase | (2E)-Tetradecenoyl-[acp] + H2O => HMA | cytosol_0 | 2.3.1.85, 2.3.1.86, 4.2.1.59 | unknown gene | -
Hexanoyl acyl carrier protein malonyl CoA C acyltransferasedecarboxylating oxoacyl and enoyl reducing | NADH + H+ + (2E)-Hexenoyl-[acp] => NAD + Hexanoyl-ACP | cytosol_0 | 1.3.1.9, 2.3.1.86 | fig|266.10.peg.3950 or fig|266.10.peg.813 | -

Genes: fig|266.10.peg.3747, fig|266.10.peg.1486, fig|266.10.peg.3951, fig|266.10.peg.1058, fig|266.10.peg.813, fig|266.10.peg.3950, fig|266.10.peg.1579, fig|266.10.peg.2615, fig|266.10.peg.3240, fig|266.10.peg.4628, fig|266.10.peg.3144, fig|266.10.peg.4075, fig|266.10.peg.4579, fig|266.10.peg.4012, fig|266.10.peg.4696, fig|266.10.peg.2644, fig|266.10.peg.2720

Subsystem: Fatty acid biosynthesis